AGORA2 Helicobacter pylori Hp M9: Tryptophan metabolism
Organism: Helicobacter pylori Hp M9
13 reactions and 20 genes.
Reactions are grouped by the subsystem they have in other AGORA2 strains.

1. Acetyl Coenzyme A C-Acetyltransferase (ACACT1r), EC 2.3.1.9
   2 Acetyl-CoA ⇌ Acetoacetyl-CoA + CoA  (cytoplasm)
   Genes: AYS56_RS03945 or AYS56_RS03945 or WP_001006832.1

2. 2-Aminomuconate Reductase (AMCOXO), EC 1.5.1.-
   2-aminomuconate(2-) + H2O + H+ + NADPH → 2-oxoadipate(2-) + NADP+ + Ammonium  (cytoplasm)
   Genes: WP_001169419.1

3. anthranilate synthase (ANS), EC 4.1.3.27
   chorismate + L-glutamine → anthranilate + L-glutamate + H+ + Pyruvate  (cytoplasm)
   Genes: 992125.3.1337_2.peg or 992125.3.1338_1.peg

4. anthranilate phosphoribosyltransferase (ANPRT), EC 2.4.2.18
   anthranilate + 5-Phospho-alpha-D-ribose 1-diphosphate → Diphosphate + N-(5-Phospho-D-ribosyl)anthranilate  (cytoplasm)
   Genes: 992125.3.1336_5.peg

5. phosphoribosylanthranilate isomerase (PRAI), EC 5.3.1.24
   N-(5-Phospho-D-ribosyl)anthranilate ⇌ 1-(2-Carboxyphenylamino)-1-deoxy-D-ribulose 5-phosphate  (cytoplasm)
   Genes: 992125.3.1335_9_6.peg

6. indole-3-glycerol-phosphate synthase (IGPS), EC 4.1.1.48
   1-(2-Carboxyphenylamino)-1-deoxy-D-ribulose 5-phosphate + H+ → C-(3-Indolyl)-glycerol 3-phosphate + CO2 + H2O  (cytoplasm)
   Genes: 992125.3.1335_9_6.peg

7. tryptophan synthase (indoleglycerol phosphate) (TRPS1), EC 4.2.1.20
   C-(3-Indolyl)-glycerol 3-phosphate + L-serine → Glyceraldehyde 3-phosphate + H2O + L-tryptophan  (cytoplasm)
   Genes: 992125.3.1333_10.peg or 992125.3.1334_11.peg

8. (1S,2R)-1-C-(indol-3-yl)glycerol 3-phosphate (TRPS3r), EC 4.2.1.20
   C-(3-Indolyl)-glycerol 3-phosphate ⇌ Glyceraldehyde 3-phosphate + Indole  (cytoplasm)
   Genes: (AYS56_RS06425 and AYS56_RS06420) or AYS56_RS00750

9. tryptophan synthase (indole) (TRPS2), EC 4.2.1.122, 4.2.1.20
   Indole + L-serine → H2O + L-tryptophan  (cytoplasm)
   Genes: (AYS56_RS06420 and AYS56_RS06425) or AYS56_RS00750

10. anthranilate synthase 2 (ANS2), EC 4.1.3.27
   chorismate + Ammonium → anthranilate + H2O + H+ + Pyruvate  (cytoplasm)
   Genes: AYS56_RS06440 and AYS56_RS06445

11. 5-(2-Formylethyl)-4,6-dihydroxypicolinate: NADP+ Oxidoreductase (FEDHPNTOR)
   5-(beta-Formylethyl)-4,6-dihydroxypicolinate + H2O + NADP+ ⇌ 5-(beta-Carboxyethyl)-4,6-dihydroxypicolinate + 2 H+ + NADPH  (cytoplasm)
   Genes: WP_000860875.1 or AYS56_RS05940

12. 5-(2-Formylethyl)-4,6-dihydroxypicolinate: NAD+ Oxidoreductase (FEDHPOR)
   5-(beta-Formylethyl)-4,6-dihydroxypicolinate + H2O + NAD+ ⇌ 5-(beta-Carboxyethyl)-4,6-dihydroxypicolinate + 2 H+ + NADH  (cytoplasm)
   Genes: WP_000860875.1 or AYS56_RS05940

13. Catalase (HMR_4227), EC 1.11.1.6
   2 3-hydroxyanthranilate + 4 O2 → Cinnavalininate + 2 Hydrogen peroxide + 4 H+ + 2 superoxide  (cytoplasm)
   Genes: WP_000719599.1 or AYS56_RS04810 or WP_000247319.1 or AYS56_RS02850